One subsystem of AGORA2 Salmonella enterica subsp enterica serovar Dublin str UC16, a genome-scale metabolic model of Salmonella enterica subsp enterica serovar Dublin str UC16, version 2.01: 6 reactions and 15 genes.

1. GTP:alpha-D-glucose-1-phosphate guanylyltransferase
   D-Glucose 1-phosphate + GTP + H+ → GDP-glucose + Diphosphate  (cytosol)
   Genes: A670_RS28955 or WP_000011585.1

2. CDP-3,6-dideoxy-D-glucose 2-epimerase
   CDP-3,6-dideoxy-D-glucose ⇌ CDP-3,6-dideoxy-D-mannose  (cytosol)
   Genes: A670_RS19710

3. ADP:glucose-1-phosphate adenylyltransferase
   ADP + D-Glucose 1-phosphate + H+ ⇌ ADP alpha-D-glucoside(2-) + phosphate  (cytosol)
   Genes: WP_001092256.1

4. Glucose-1-Phosphate Thymidylyltransferase, EC 2.7.7.24
   dTTP + D-Glucose 1-phosphate + H+ → dTDP-glucose(2-) + Diphosphate  (cytosol)
   Genes: A670_RS20390 or WP_000676080.1 or A670_RS19725 or WP_000857535.1

5. DTDPglucose 4, 6-Dehydratase, EC 4.2.1.46
   dTDP-glucose(2-) → dTDP-4-dehydro-6-deoxy-alpha-D-glucose(2-) + H2O  (cytosol)
   Genes: WP_000697846.1 or A670_RS20400 or A670_RS19720 or WP_000822143.1 or A670_RS20355

6. ATP:D-ribose-5-phosphate 1-phosphotransferase
   ATP + alpha-D-Ribose 5-phosphate ⇌ ADP + H+ + D-Ribose 1,5-bisphosphate  (cytosol)
   Genes: WP_000068095.1 or A670_RS18760

Subsystem: Nucleotide sugar metabolism